25571 (SBRG/Pseudomonas_putida_GEMs): Transport, Outer Membrane Porin
Organism: an organism or community that the file does not name
156 reactions and 22 genes.
The model file names no subsystems; reactions are grouped by the subsystem or pathway that their identifiers have in BiGG, VMH, KEGG or MetaCyc, so a group may be only a fragment of its pathway.

reaction | equation | compartment | EC | gene rule | PMID
26DAHtex: meso 2 6 Diaminoheptanedioate transport via diffusion extracellular to periplasm | Meso-2,6-Diaminoheptanedioate [extracellular space] <=> Meso-2,6-Diaminoheptanedioate [compartment p] | several | - | - | -
ABUTtex: 4 aminobutyrate transport via diffusion extracellular to periplasm | 4-Aminobutanoate [extracellular space] <=> 4-Aminobutanoate [compartment p] | several | - | - | -
ACACtex: acetoacetate transport via diffusion extracellular to periplasm | Acetoacetate [extracellular space] <=> Acetoacetate [compartment p] | several | - | - | -
ACALDtex: acetaldehyde transport via diffusion extracellular to periplasm | Acetaldehyde [extracellular space] <=> Acetaldehyde [compartment p] | several | - | - | -
ACONCtex: cis aconitate transport external | Cis-Aconitate [extracellular space] <=> Cis-Aconitate [compartment p] | several | - | PP_1419 or PP_2058 | -
ACSERtex: O Acetyl L serine transport via diffusion extracellular to periplasm | O-Acetyl-L-serine [extracellular space] <=> O-Acetyl-L-serine [compartment p] | several | - | - | -
ACtex: Acetate transport via diffusion extracellular to periplasm | Acetate [extracellular space] <=> Acetate [compartment p] | several | - | - | -
ADEtex: adenine transport via diffusion extracellular to periplasm | Adenine [extracellular space] <=> Adenine [compartment p] | several | - | - | -
AGMtex: agmatine transport via diffusion extracellular to periplasm | Agmatine [extracellular space] <=> Agmatine [compartment p] | several | - | - | -
AKGtex: alpha ketoglutarate transport via diffusion extracellular to periplasm | 2-Oxoglutarate [extracellular space] <=> 2-Oxoglutarate [compartment p] | several | - | - | -
ALAALAtex: D alanyl D alanine DalaDala transport via diffusion extracellular to periplasm | D-Alanyl-D-alanine [extracellular space] <=> D-Alanyl-D-alanine [compartment p] | several | - | PP_0883 | -
ALAtex: L alanine transport via diffusion extracellular to periplasm | L-Alanine [extracellular space] <=> L-Alanine [compartment p] | several | - | - | -
ALLTNtex: allantoin transport via diffusion extracellular to periplasm | Allantoin [extracellular space] <=> Allantoin [compartment p] | several | - | - | -
ARGtex: L arginine transport via diffusion extracellular to periplasm | L-Arginine [extracellular space] <=> L-Arginine [compartment p] | several | - | PP_1206 | -
ASNtex: L asparagine transport via diffusion extracellular to periplasm | L-Asparagine [extracellular space] <=> L-Asparagine [compartment p] | several | - | - | -
ASO3tex: arsenite transport via diffusion extracellular to periplasm | Arsenite [extracellular space] <=> Arsenite [compartment p] | several | - | - | -
ASPtex: L aspartate transport via diffusion extracellular to periplasm | L-Aspartate [extracellular space] <=> L-Aspartate [compartment p] | several | - | - | -
BALAtex: beta alanine transport via diffusion extracellular to periplasm | Beta-Alanine [extracellular space] <=> Beta-Alanine [compartment p] | several | - | - | -
BTNtex: Biotin transport via diffusion extracellular to periplasm | Biotin [extracellular space] <=> Biotin [compartment p] | several | - | - | -
BUTSO3tex: butanesulfonate transport via diffusion extracellular to periplasm | Butanesulfonate [extracellular space] <=> Butanesulfonate [compartment p] | several | - | PP_0234 | -
CA2tex: calcium Ca2 transport via diffusion extracellular to periplasm | Calcium [extracellular space] <=> Calcium [compartment p] | several | 3.6.3.8 | - | -
CD2tex: cadmium Cd2 transport via diffusion extracellular to periplasm | Cadmium [extracellular space] <=> Cadmium [compartment p] | several | - | - | -
CGLYtex: L Cysteinylglycine transport via diffusion extracellular to periplasm | Cys Gly [extracellular space] <=> Cys Gly [compartment p] | several | - | PP_0883 | -
CHLtex: choline transport via diffusion extracellular to periplasm | Choline [extracellular space] <=> Choline [compartment p] | several | - | - | -
CITtex: citrate transport via diffusion extracellular to periplasm | Citrate [extracellular space] <=> Citrate [compartment p] | several | - | PP_1419 or PP_2058 | -
CLtex: chloride Cl 1 transport via diffusion extracellular to periplasm | Chloride [extracellular space] <=> Chloride [compartment p] | several | - | - | -
CMtex: Chloramphenicol transport via diffusion extracellular to periplasm | Chloramphenicol [extracellular space] <=> Chloramphenicol [compartment p] | several | - | - | -
CO2tex: CO2 transport via diffusion extracellular to periplasm | CO2 [extracellular space] <=> CO2 [compartment p] | several | - | PP_s0001 | -
COBALT2tex: cobalt Co2 transport via diffusion extracellular to periplasm | Co2+ [extracellular space] <=> Co2+ [compartment p] | several | - | - | -
CRNtex: L carnitine transport via diffusion extracellular to periplasm | L-Carnitine [extracellular space] <=> L-Carnitine [compartment p] | several | - | - | -
CSNtex: cytosine transport via diffusion extracellular to periplasm | Cytosine [extracellular space] <=> Cytosine [compartment p] | several | - | - | -
CU2tex: copper Cu2 transport via diffusion extracellular to periplasm | Copper [extracellular space] <=> Copper [compartment p] | several | - | - | -
CUtex: copper Cu1 transport via diffusion extracellular to periplasm | Cu+ [extracellular space] <=> Cu+ [compartment p] | several | - | - | -
CYANtex: Cyanide transport via diffusion extracellular to periplasm | Hydrogen cyanide [extracellular space] <=> Hydrogen cyanide [compartment p] | several | - | - | -
CYSDtex: D cysteine transport via diffusion extracellular to periplasm | D-Cysteine [extracellular space] <=> D-Cysteine [compartment p] | several | - | - | -
CYStex: L cysteine transport via diffusion extracellular to periplasm | L-Cysteine [extracellular space] <=> L-Cysteine [compartment p] | several | - | - | -
DALAtex: D Alanine transport via diffusion extracellular to periplasm | D-Alanine [extracellular space] <=> D-Alanine [compartment p] | several | - | - | -
DAPtex: 1 5 Diaminopentane transport via diffusion extracellular to periplasm | 1,5-Diaminopentane [extracellular space] <=> 1,5-Diaminopentane [compartment p] | several | - | - | -
DCAtex: Decanoate transport via diffusion extracellular to periplasm | Decanoate (n-C10:0) [extracellular space] => Decanoate (n-C10:0) [compartment p] | several | - | PP_1689 | -
DOPAtex: dopamine transport via diffusion extracellular to periplasm | Dopamine [extracellular space] <=> Dopamine [compartment p] | several | - | - | -
DSERtex: D serine transport via diffusion extracellular to periplasm | D-Serine [extracellular space] => D-Serine [compartment p] | several | - | - | - Closed in the default model.
D_LACtex: D lactate transport via diffusion extracellular to periplasm | D-Lactate [extracellular space] <=> D-Lactate [compartment p] | several | - | - | -
ETHAtex: ethanolamine transport via diffusion extracellular | Ethanolamine [extracellular space] <=> Ethanolamine [compartment p] | several | - | - | -
ETHSO3tex: ethanesulfonate transport via diffusion extracellular to periplasm | Ethanesulfonate [extracellular space] <=> Ethanesulfonate [compartment p] | several | - | PP_0234 | -
ETOHtex: ethanol transport via diffusion extracellular to periplasm | Ethanol [extracellular space] <=> Ethanol [compartment p] | several | - | - | -
FALDtex: formaldehyde transport via diffusion extracellular to periplasm | Formaldehyde [extracellular space] <=> Formaldehyde [compartment p] | several | - | - | -
FE2tex: iron II transport via diffusion extracellular to periplasm | Fe2+ [extracellular space] <=> Fe2+ [compartment p] | several | - | - | -
FORtex: formate transport via diffusion extracellular to periplasm | Formate [extracellular space] <=> Formate [compartment p] | several | - | - | -
FRUtex: D fructose transport via diffusion extracellular to periplasm | D-Fructose [extracellular space] <=> D-Fructose [compartment p] | several | - | PP_1019 or PP_1445 | -
FUMtex: Fumarate transport via diffusion extracellular to periplasm | Fumarate [extracellular space] <=> Fumarate [compartment p] | several | - | - | -
GALCTtex: D galactarte transport via diffusion extracellular to periplasm | D-Galactarate [extracellular space] <=> D-Galactarate [compartment p] | several | - | - | -
GALURtex: D galacturonate transport via diffusion extracellular to periplasm | D-Galacturonate [extracellular space] <=> D-Galacturonate [compartment p] | several | - | PP_1173 | -
GLCNtex: D gluconate transport via diffusion extracellular to periplasm | D-Gluconate [extracellular space] <=> D-Gluconate [compartment p] | several | - | PP_1173 | -
GLCRtex: D glucarate transport via diffusion extracellular to periplasm | D-Glucarate [extracellular space] <=> D-Glucarate [compartment p] | several | - | - | -
GLCURtex: D glucuronat transport via diffusion extracellular to periplasm | D-Glucuronate [extracellular space] <=> D-Glucuronate [compartment p] | several | - | PP_1173 | -
GLCtex: glucose transport via diffusion extracellular to periplasm | D-Glucose [extracellular space] <=> D-Glucose [compartment p] | several | - | PP_1019 or PP_1445 | -
GLNtex: L glutamine transport via diffusion extracellular to periplasm | L-Glutamine [extracellular space] <=> L-Glutamine [compartment p] | several | - | PP_0883 | -
GLUtex: L glutamate transport via diffusion extracellular to periplasm | L-Glutamate [extracellular space] <=> L-Glutamate [compartment p] | several | - | PP_0883 | -
GLYALDtex: Glyceraldehyde transport via diffusion extracellular to periplasm | D-Glyceraldehyde [extracellular space] <=> D-Glyceraldehyde [compartment p] | several | - | - | -
GLYBtex: Glycine betaine transport via diffusion extracellular to periplasm | Glycine betaine [extracellular space] <=> Glycine betaine [compartment p] | several | - | - | -
GLYCAtex: D glycerate transport via diffusion extracellular to periplasm | (R)-Glycerate [extracellular space] <=> (R)-Glycerate [compartment p] | several | - | - | -
GLYCLTtex: glycolate transport via diffusion extracellular to periplasm | Glycolate [extracellular space] => Glycolate [compartment p] | several | - | - | - Closed in the default model.
GLYCtex: glycerol transport via diffusion extracellular to periplasm | Glycerol [extracellular space] <=> Glycerol [compartment p] | several | - | PP_1019 or PP_1445 | -
GLYtex: Glycine transport via diffusion extracellular to periplasm | Glycine [extracellular space] <=> Glycine [compartment p] | several | - | PP_0883 | -
H2O2tex: hydrogen peroxide transport via diffusion external | Hydrogen peroxide [extracellular space] <=> Hydrogen peroxide [compartment p] | several | - | PP_s0001 | -
H2Otex: H2O transport via diffusion extracellular to periplasm | H2O [extracellular space] <=> H2O [compartment p] | several | - | PP_s0001 | -
H2Stex: h2s transport via diffusion extracellular to periplasm | Hydrogen sulfide [extracellular space] <=> Hydrogen sulfide [compartment p] | several | - | - | -
HG2tex: mercury Hg2 transport via diffusion extracellular to periplasm | Mercury charged 2 [extracellular space] <=> Mercury charged 2 [compartment p] | several | - | - | -
HIStex: L histidine transport via diffusion extracellular to periplasm | L-Histidine [extracellular space] <=> L-Histidine [compartment p] | several | - | PP_0799 | -
HOMtex: L homoserine transport via diffusion extracellular to periplasm | L-Homoserine [extracellular space] => L-Homoserine [compartment p] | several | - | - | - Closed in the default model.
HXAtex: Hexanoate transport via diffusion extracellular to periplasm | Hexanoate (n-C6:0) [extracellular space] => Hexanoate (n-C6:0) [compartment p] | several | - | PP_1689 | -
HYXNtex: Hypoxanthine transport via diffusion extracellular to periplasm | Hypoxanthine [extracellular space] <=> Hypoxanthine [compartment p] | several | - | - | -
Htex: proton transport via diffusion extracellular to periplasm | H+ [extracellular space] <=> H+ [compartment p] | several | - | - | -
ICITtex: isocitrate transport external | Isocitrate [extracellular space] <=> Isocitrate [compartment p] | several | - | PP_1419 or PP_2058 | -
ILEtex: L isoleucine transport via diffusion extracellular to periplasm | L-Isoleucine [extracellular space] <=> L-Isoleucine [compartment p] | several | - | - | -
INDOLEtex: Indole transport via diffusion extracellular to periplasm | Indole [extracellular space] <=> Indole [compartment p] | several | - | - | -
ISETACtex: isethionate transport via diffusion extracellular to periplasm | Isethionic acid [extracellular space] <=> Isethionic acid [compartment p] | several | - | PP_0234 | -
Ktex: potassium transport via diffusion extracellular to periplasm | Potassium [extracellular space] <=> Potassium [compartment p] | several | - | - | -
LALALGLUtex: L alanyl L glutamate transport via diffusion extracellular to periplasm | L-alanine-L-glutamate [extracellular space] <=> L-alanine-L-glutamate [compartment p] | several | - | PP_0883 | -
LEUtex: L leucine transport via diffusion extracellular to periplasm | L-Leucine [extracellular space] <=> L-Leucine [compartment p] | several | - | - | -
LYStex: L lysine transport via diffusion extracellular to periplasm | L-Lysine [extracellular space] <=> L-Lysine [compartment p] | several | - | PP_1206 | -
L_LACtex: L lactate transport via diffusion extracellular to periplasm | L-Lactate [extracellular space] <=> L-Lactate [compartment p] | several | - | - | -
MALDtex: D Malate transport via diffusion extracellular to periplasm | D-Malate [extracellular space] <=> D-Malate [compartment p] | several | - | - | -
MALtex: Malate transport via diffusion extracellular to periplasm | L-Malate [extracellular space] <=> L-Malate [compartment p] | several | - | - | -
MANtex: D mannose transport via diffusion extracellular to periplasm | D-Mannose [extracellular space] <=> D-Mannose [compartment p] | several | - | - | -
MEOHtex: Methanol transport via diffusion extracellular to periplasm | Methanol [extracellular space] <=> Methanol [compartment p] | several | - | PP_s0001 | -
METtex: L methionine transport via diffusion extracellular to periplasm | L-Methionine [extracellular space] => L-Methionine [compartment p] | several | - | - | - Closed in the default model.
MG2tex: magnesium Mg2 transport via diffusion extracellular to periplasm | Magnesium [extracellular space] <=> Magnesium [compartment p] | several | - | - | -
MMETtex: S methyl L methionine transport via diffusion extracellular to periplasm | S-Methyl-L-methionine [extracellular space] <=> S-Methyl-L-methionine [compartment p] | several | - | - | -
MNtex: Manganese Mn2 transport via diffusion extracellular to periplasm | Manganese [extracellular space] <=> Manganese [compartment p] | several | - | - | -
MOBDtex: molybdate transport via diffusion extracellular to periplasm | Molybdate [extracellular space] <=> Molybdate [compartment p] | several | - | - | -
MSO3tex: methanesulfonate transport via diffusion extracellular to periplasm | Methanesulfonate [extracellular space] <=> Methanesulfonate [compartment p] | several | - | PP_0234 | -
NAtex: sodium transport via diffusion extracellular to periplasm | Sodium [extracellular space] <=> Sodium [compartment p] | several | - | - | -
NH4tex: ammonia transport via diffusion extracellular to periplasm | Ammonium [extracellular space] <=> Ammonium [compartment p] | several | - | - | -
NI2tex: nickel transport via diffusion extracellular to periplasm | Nickel [extracellular space] <=> Nickel [compartment p] | several | - | - | -
NO2tex: nitrite transport via diffusion extracellular to periplasm | Nitrite [extracellular space] <=> Nitrite [compartment p] | several | - | - | -
NO3tex: nitrate transport via diffusion extracellular to periplasm | Nitrate [extracellular space] <=> Nitrate [compartment p] | several | - | - | -
NOtex: nitric oxide transport via diffusion extracellular to periplasm | Nitric oxide [extracellular space] <=> Nitric oxide [compartment p] | several | - | - | -
O2tex: oxygen transport via diffusion extracellular to periplasm | O2 [extracellular space] <=> O2 [compartment p] | several | - | PP_s0001 | -
OAAtex: oxaloacetate transport extracellular | Oxaloacetate [extracellular space] <=> Oxaloacetate [compartment p] | several | 5.3.2.2 | - | -
OCTAtex: Octanoate transport via diffusion extracellular to periplasm | Octanoate (n-C8:0) [extracellular space] => Octanoate (n-C8:0) [compartment p] | several | - | PP_1689 | -
ORNtex: ornithine transport via diffusion extracellular to periplasm | Ornithine [extracellular space] <=> Ornithine [compartment p] | several | - | - | -
OROTtex: Orotate transport via diffusion extracellular to periplasm | Orotate [extracellular space] <=> Orotate [compartment p] | several | - | - | -
PACALDtex: phenethylacetaldehyde transport via diffusion extracellular to periplasm | Phenylacetaldehyde [extracellular space] <=> Phenylacetaldehyde [compartment p] | several | - | - | -
PEAMNtex: phenethylamine transport via diffusion extracellular to periplasm | Phenethylamine [extracellular space] <=> Phenethylamine [compartment p] | several | - | - | -
PHEtex: L phenylalanine transport via diffusion extracellular to periplasm | L-Phenylalanine [extracellular space] <=> L-Phenylalanine [compartment p] | several | - | - | -
PNTOtex: Pantothenate transport via diffusion extracellular to periplasm | (R)-Pantothenate [extracellular space] <=> (R)-Pantothenate [compartment p] | several | - | - | -
PPAtex: propionate transport via diffusion | Propionate (n-C3:0) [extracellular space] <=> Propionate (n-C3:0) [compartment p] | several | - | - | -
PROGLYtex: L Prolinylglycine transport via diffusion extracellular to periplasm | L-Prolinylglycine [extracellular space] <=> L-Prolinylglycine [compartment p] | several | - | PP_0883 | -
PROtex: L proline transport via diffusion extracellular to periplasm | L-Proline [extracellular space] <=> L-Proline [compartment p] | several | - | PP_5250 | -
PTRCtex: putrescine transport via diffusion extracellular to periplasm | Putrescine [extracellular space] <=> Putrescine [compartment p] | several | - | - | -
PYDAMtex: pyridoxamine transport via diffusion extracellular | Pyridoxamine [extracellular space] <=> Pyridoxamine [compartment p] | several | - | - | -
PYRtex: pyruvate transport via diffusion extracellular to periplasm | Pyruvate [extracellular space] <=> Pyruvate [compartment p] | several | - | - | -
RIBtex: ribose transport via diffusion extracellular to periplasm | D-Ribose [extracellular space] <=> D-Ribose [compartment p] | several | - | - | -
SELtex: selenate transport via diffusion extracellular to periplasm | Selenate [extracellular space] <=> Selenate [compartment p] | several | - | - | -
SERtex: L serine transport via diffusion extracellular to periplasm | L-Serine [extracellular space] <=> L-Serine [compartment p] | several | - | - | -
SKMtex: shikimate transport via diffusion extracellular to periplasm | Shikimate [extracellular space] <=> Shikimate [compartment p] | several | - | - | -
SO2tex: SO2 transport via diffusion extracellular to periplasm | Sulfur dioxide [extracellular space] <=> Sulfur dioxide [compartment p] | several | - | - | -
SO3tex: sulfite transport via diffusion extracellular to periplasm | Sulfite [extracellular space] <=> Sulfite [compartment p] | several | - | - | -
SO4tex: sulfate transport via diffusion extracellular to periplasm | Sulfate [extracellular space] <=> Sulfate [compartment p] | several | - | - | -
SPMDtex: spermidine transport via diffusion extracellular to periplasm | Spermidine [extracellular space] <=> Spermidine [compartment p] | several | - | - | -
SUCCtex: succinate transport via diffusion extracellular to periplasm | Succinate [extracellular space] <=> Succinate [compartment p] | several | - | - | -
SULFACtex: sulfoaceate transport via diffusion extracellular to periplasm | Sulfoacetate [extracellular space] <=> Sulfoacetate [compartment p] | several | - | PP_0234 | -
TAURtex: taurine transport via diffusion extracellular to periplasm | Taurine [extracellular space] <=> Taurine [compartment p] | several | - | PP_0234 | -
TCYNTtex: Thiocyanate transport via diffusion extracellular to periplasm | Thiocyanate [extracellular space] <=> Thiocyanate [compartment p] | several | - | - | -
THRtex: L threonine transport via diffusion extracellular to periplasm | L-Threonine [extracellular space] <=> L-Threonine [compartment p] | several | - | - | -
THYMtex: thymine transport via diffusion extracellular to periplasm | Thymine [extracellular space] <=> Thymine [compartment p] | several | - | - | -
TRPtex: L tryptophan transport via diffusion extracellular to periplasm | L-Tryptophan [extracellular space] <=> L-Tryptophan [compartment p] | several | - | - | -
TSULtex: thiosulfate transport via diffusion extracellular to periplasm | Thiosulfate [extracellular space] <=> Thiosulfate [compartment p] | several | - | - | -
TTRCYCtex: Tetracycline transport via diffusion extracellular to periplasm | Tetracycline [extracellular space] <=> Tetracycline [compartment p] | several | - | - | -
TUNGStex: tungstate transport via diffusion extracellular to periplasm | Tungstate [extracellular space] <=> Tungstate [compartment p] | several | - | - | -
TYRtex: L tyrosine transport via diffusion extracellular to periplasm | L-Tyrosine [extracellular space] <=> L-Tyrosine [compartment p] | several | - | oprD [a25571_04669] | -
URAtex: uracil transport via diffusion extracellular to periplasm | Uracil [extracellular space] <=> Uracil [compartment p] | several | - | - | -
UREAtex: Urea transport via diffusion extracellular to periplasm | Urea [extracellular space] <=> Urea [compartment p] | several | - | - | -
VALtex: L valine transport via diffusion extracellular to periplasm | L-Valine [extracellular space] <=> L-Valine [compartment p] | several | - | - | -
XANtex: xanthine transport via diffusion extracellular to periplasm | Xanthine [extracellular space] <=> Xanthine [compartment p] | several | - | - | -
Zn2tex: zinc Zn2 transport via diffusion extracellular to periplasm | Zinc [extracellular space] <=> Zinc [compartment p] | several | - | - | -
TAGtex: D Tagatose transport via diffusion extracellular to periplasm | D-Tagatose [extracellular space] => D-Tagatose [compartment p] | several | - | PhoE [STM0320] or OmpF [STM0999] or OmpN [STM1473] or OmpC [STM2267] | - Closed in the default model.
12PPDRtex: (R)-Propane-1,2-diol transport via diffusion (extracellular to periplasm) | (R)-Propane-1,2-diol [extracellular space] <=> (R)-Propane-1,2-diol [compartment p] | several | - | phoE [b0241] or ompF [b0929] or ompN [b1377] or ompC [b2215] | -
ACGAtex: N-Acetyl-D-glucosamine transport via diffusion (extracellular to periplasm) | N-Acetyl-D-glucosamine [extracellular space] => N-Acetyl-D-glucosamine [compartment p] | several | - | phoE [b0241] or ompF [b0929] or ompN [b1377] or ompC [b2215] | - Closed in the default model.
ACMANAtex: N-acetyl-D-mannosamine transport via diffusion (extracellular to periplasm) | N-Acetyl-D-mannosamine [extracellular space] => N-Acetyl-D-mannosamine [compartment p] | several | - | ompC [b2215] or phoE [b0241] or ompF [b0929] or ompN [b1377] | - Closed in the default model.
ALLtex: Allose transport via diffusion (extracellular to periplasm) | D-Allose [extracellular space] => D-Allose [compartment p] | several | - | ompF [b0929] or phoE [b0241] or ompN [b1377] or ompC [b2215] | - Closed in the default model.
BUTtex: Butyrate transport via diffusion (extracellular to periplasm) | Butyrate (n-C4:0) [extracellular space] <=> Butyrate (n-C4:0) [compartment p] | several | - | phoE [b0241] or ompF [b0929] or ompN [b1377] or ompC [b2215] | -
DHAtex: Dihydroxyacetone transport via diffusion (extracellular to periplasm) | Dihydroxyacetone [extracellular space] <=> Dihydroxyacetone [compartment p] | several | - | phoE [b0241] or ompF [b0929] or ompN [b1377] or ompC [b2215] | -
FUCtex: L-fucose transport via diffusion (extracellular to periplasm) | L-Fucose [extracellular space] => L-Fucose [compartment p] | several | - | phoE [b0241] or ompF [b0929] or ompN [b1377] or ompC [b2215] | - Closed in the default model.
GALtex: D-galactose transport via diffusion (extracellular to periplasm) | D-Galactose [extracellular space] => D-Galactose [compartment p] | several | - | phoE [b0241] or ompF [b0929] or ompN [b1377] or ompC [b2215] | - Closed in the default model.
GALTtex: Galactitol transport via diffusion (extracellular to periplasm) | Galactitol [extracellular space] => Galactitol [compartment p] | several | - | phoE [b0241] or ompF [b0929] or ompN [b1377] or ompC [b2215] | - Closed in the default model.
GAMtex: D-glucosamine transport via diffusion (extracellular to periplasm) | D-Glucosamine [extracellular space] => D-Glucosamine [compartment p] | several | - | phoE [b0241] or ompF [b0929] or ompN [b1377] or ompC [b2215] | - Closed in the default model.
GLYC3Ptex: Glycerol-3-phosphate transport via diffusion (extracellular to periplasm) | Glycerol 3-phosphate [extracellular space] => Glycerol 3-phosphate [compartment p] | several | - | phoE [b0241] or ompF [b0929] or ompN [b1377] or ompC [b2215] | - Closed in the default model.
LYXtex: L-Lyxose transport via diffusion (extracellular to periplasm) | L-Lyxose [extracellular space] <=> L-Lyxose [compartment p] | several | - | phoE [b0241] or ompF [b0929] or ompN [b1377] or ompC [b2215] | -
MNLtex: Mannitol transport via diffusion (extracellular to periplasm) | D-Mannitol [extracellular space] => D-Mannitol [compartment p] | several | - | ompN [b1377] or ompC [b2215] or phoE [b0241] or ompF [b0929] | - Closed in the default model.
SBTtex: D-sorbitol transport via diffusion (extracellular to periplasm) | D-Sorbitol [extracellular space] => D-Sorbitol [compartment p] | several | - | phoE [b0241] or ompF [b0929] or ompN [b1377] or ompC [b2215] | - Closed in the default model.
TARTRtex: Tartrate transport via diffusion (extracellular to periplasm) | L-tartrate [extracellular space] => L-tartrate [compartment p] | several | - | phoE [b0241] or ompF [b0929] or ompN [b1377] or ompC [b2215] | - Closed in the default model.
TYMtex: Tyramine transport via diffusion (extracellular to periplasm) | Tyramine [extracellular space] <=> Tyramine [compartment p] | several | - | phoE [b0241] or ompF [b0929] or ompN [b1377] or ompC [b2215] | -
4HOXPACDtex: 4-hydroxyphenylacetaldehyde transport via diffusion (extracellular to periplasm) | 4-Hydroxyphenylacetaldehyde [extracellular space] <=> 4-Hydroxyphenylacetaldehyde [compartment p] | several | - | phoE [b0241] or ompF [b0929] or ompN [b1377] or ompC [b2215] | -
PItex: phosphate transport via diffusion extracellular to periplasm | Phosphate [extracellular space] <=> Phosphate [compartment p] | several | - | oprP [PP_0037] | -

Genes: PP_1419, PP_2058, PP_0883, PP_1206, PP_0234, PP_s0001, PP_1689, PP_1019, PP_1445, PP_1173, PP_0799, PP_5250, oprD, PhoE, OmpF, OmpN, OmpC, phoE, ompF, ompN, ompC, oprP